Cardiolipin Biosynthesis CL(10:0/15:1(11Z)/15:1(9Z)/20:1(11Z)) (PW004918)

Organism: Saccharomyces cerevisiae S288C
Source: YMDB

Proteins
Probable 1-acyl-sn-glycerol-3-phosphate acyltransferase (SLC1, YDL052C, P33333); Glycerol-3-phosphate O-acyltransferase 1 (GPT1, YBL011W, P32784); Glycerol-3-phosphate O-acyltransferase 2 (GPT2, YKR067W, P36148); Lysophospholipid acyltransferase (ALE1, YOR175C, Q08548); CDP-diacylglycerol--glycerol-3-phosphate 3-phosphatidyltransferase (PGS1, YCL004W, P25578); Phosphatidate cytidylyltransferase (CDS1, YBR029C, P38221); Cardiolipin synthase (CRD1, YDL142C, Q07560); Lipase 5 (TGL5, YOR081C, Q12043); Lipase 4 (TGL4, YKR089C, P36165); Phosphatidylglycerophosphatase GEP4, mitochondrial (GEP4, YHR100C, P38812); Taz1p (N1NWI7); Cld1p (N1P9W4); Mitochondrial distribution and morphology protein 35 (MDM35, YKL053C-A, O60200); Mitochondrial distribution and morphology protein 10 (MDM10, YAL010C, P18409); Maintenance of mitochondrial morphology protein 1 (MMM1, YLL006W, P41800); Mitochondrial distribution and morphology protein 34 (MDM34, YGL219C, P53083); Phosphatidate cytidylyltransferase, mitochondrial (TAM41, YGR046W, P53230); Protein UPS1, mitochondrial (UPS1, YLR193C, Q05776); Lysophosphatidic acid:oleoyl-CoA acyltransferase 1 (LOA1, YPR139C, Q06508); Mitochondrial distribution and morphology protein 12 (MDM12, YOL009C, Q92328)

Metabolites
Coenzyme A; Glycerol 3-phosphate; Pyrophosphate; LPA(16:0/0:0); Cytidine triphosphate; Palmityl-CoA; Dihydroxyacetone phosphate; Cytidine monophosphate; NADPH; NADP; hexadec-2-enoyl-CoA; palmitoyl-CoA; hydron; water; phosphate; PA(16:0/16:1(9Z)); CL(10:0/15:1(11Z)/15:1(9Z)/20:1(11Z)); 1-MLCL(0:0/16:0/16:0/16:0); 2-MLCL(16:0/16:0/16:0/0:0); CDP-DG(10:0/15:1(11Z)); CDP-DG(15:1(9Z)/20:1(11Z)); PA(10:0/15:1(11Z)); PGP(16:0/16:0); PG(16:0/16:0); Glycerone phosphate

Reactions of these enzymes among the pathway's metabolites
1. PA(10:0/15:1(11Z)) + Hydrogen Ion + Cytidine triphosphate => Pyrophosphate + CDP-DG(10:0/15:1(11Z)); enzyme: Phosphatidate cytidylyltransferase (CDS1), Phosphatidate cytidylyltransferase, mitochondrial (TAM41)
2. CDP-DG(10:0/15:1(11Z)) + Glycerol 3-phosphate => PGP(16:0/16:0) + Hydrogen Ion + Cytidine monophosphate; enzyme: CDP-diacylglycerol--glycerol-3-phosphate 3-phosphatidyltransferase (PGS1)
3. PGP(16:0/16:0) + water => phosphate + PG(16:0/16:0); enzyme: Phosphatidylglycerophosphatase GEP4, mitochondrial (GEP4)
4. PG(16:0/16:0) + CDP-DG(15:1(9Z)/20:1(11Z)) => Cytidine monophosphate + Hydrogen Ion + CL(10:0/15:1(11Z)/15:1(9Z)/20:1(11Z)); enzyme: Cardiolipin synthase (CRD1)
5. CL(10:0/15:1(11Z)/15:1(9Z)/20:1(11Z)) => 1-MLCL(0:0/16:0/16:0/16:0); enzyme: Cld1p (N1P9W4)
6. 2-MLCL(16:0/16:0/16:0/0:0) => CL(10:0/15:1(11Z)/15:1(9Z)/20:1(11Z)); enzyme: Taz1p (N1NWI7)